210007.7 (emmamglass/PATHGENN): Fructose and mannose metabolism
Organism: Streptococcus mutans UA159
12 reactions and 30 genes.
The model file names no subsystems; reactions are grouped by the subsystem or pathway that their identifiers have in BiGG, VMH, KEGG or MetaCyc, so a group may be only a fragment of its pathway.
Gene identifiers with a prefix, such as smu:SMU_103, appear to be sequence matches in KEGG and can belong to other species.

- beta-D-Mannose + Protein N-pros-phosphohistidine ⇌ D-mannose-6-phosphate + Protein histidine in the cytosol. Protein-N(pai)-phosphohistidine:sugar N(pai)-phosphotransferase (EC 2.7.1.69), encoded by smu:SMU_103 or smu:SMU_1879 or smc:SmuNN2025_0197 or slq:M495_21515 or smu:SMU_1877 or smu:SMU_101 or eav:EH197_23470 or smu:SMU_1878 or smut:SMUGS5_00430 or lzh:D1B17_12095.
- D-mannose-6-phosphate ⇌ 6-O-phosphonato-beta-D-fructofuranose in the cytosol. D-mannose-6-phosphate aldose-ketose-isomerase (EC 5.3.1.8), encoded by smu:SMU_1839.
- D-mannitol-1-phosphate + NAD ⇌ 6-O-phosphonato-beta-D-fructofuranose + NADH + H+ in the cytosol. D-Mannitol-1-Phosphate:Nad+ 5-Oxidoreductase (EC 1.1.1.140), encoded by smu:SMU_1182 or smn:SMA_0917.
- ATP + D-Fructose ⇌ ADP + H+ + 6-O-phosphonato-beta-D-fructofuranose in the cytosol. ATP:D-fructose 6-phosphotransferase (EC 2.7.1.1, 2.7.1.4), encoded by smu:SMU_1840.
- D-Mannitol + Protein N-pros-phosphohistidine ⇌ 1-O-phosphonato-D-mannitol + Protein histidine in the cytosol. Protein-N(pai)-phosphohistidine:sugar N(pai)-phosphotransferase (EC 2.7.1.69), encoded by smj:SMULJ23_0859 or smu:SMU_1183 or dat:HRM2_08670.
- D-Fructose + Protein N-pros-phosphohistidine ⇌ D-fructose-1-phosphate + Protein histidine in the cytosol. Protein-N(pai)-phosphohistidine:sugar N(pai)-phosphotransferase (EC 2.7.1.69), encoded by smu:SMU_115 or ssa:SSA_0222 or smu:SMU_872 or smu:SMU_114.
- ATP + D-fructose-1-phosphate ⇌ ADP + H+ + D-fructose-1,6-bisphosphate in the cytosol. Fructose-1-Phosphate Kinase (EC 2.7.1.56), encoded by smu:SMU_113 or smu:SMU_871.
- D-fructose-1-phosphate ⇌ D-Glyceraldehyde + Glycerone-phosphate in the cytosol. D-Fructose 1-phosphate D-glyceraldehyde-3-phosphate-lyase (EC 4.1.2.13), encoded by smu:SMU_99.
- Sorbitol + Protein N-pros-phosphohistidine ⇌ D-mannitol-1-phosphate + Protein histidine in the cytosol. Protein-N(pai)-phosphohistidine:sugar N(pai)-phosphotransferase (EC 2.7.1.69), encoded by smu:SMU_313 or smu:SMU_311 or smu:SMU_312.
- NAD + D-mannitol-1-phosphate ⇌ NADH + H+ + D-fructose-6-phosphate in the cytosol. D-sorbitol-6-phosphate:NAD 2-oxidoreductase (EC 1.1.1.140), encoded by smu:SMU_308.
- Levan + H2O ⇌ D-Fructose in the cytosol. beta-D-Fructan fructohydrolase (EC 3.2.1.80), encoded by smu:SMU_78.
- D-Allose 6-phosphate ⇌ Allulose 6-phosphate in the cytosol. D-Allose-6-Phosphate Aldose-Ketose-Isomerase (EC 5.3.1.-), encoded by sde:Sde_0612.